Pathway: Ubiquinone and other terpenoid-quinone biosynthesis - Limnohabitans sp. MORI2
KEGG pathway limm00130
Organism: Limnohabitans sp. MORI2 (Prokaryotes > Bacteria > Betaproteobacteria > Limnohabitans)
The steps and any description are KEGG's general ones. This genome's genes are matched to them by orthology.
Only part of this genome's gene assignments is listed here.
Class: Metabolism > Metabolism of cofactors and vitamins

Reactions:
- 4-Hydroxybenzoate + all-trans-Polyprenyl diphosphate => 4-Hydroxy-3-polyprenylbenzoate. all-trans-Polyprenyl diphosphate + 4-Hydroxybenzoate <=> 4-Hydroxy-3-polyprenylbenzoate + Diphosphate (R05000, EC 2.5.1.39). Catalysed by 4-hydroxybenzoate polyprenyltransferase: ubiA (LMORI2_02050).
- 2-Polyprenyl-6-hydroxyphenol => 2-Polyprenyl-6-methoxyphenol. 2-Polyprenyl-6-hydroxyphenol + S-Adenosyl-L-methionine <=> 2-Polyprenyl-6-methoxyphenol + S-Adenosyl-L-homocysteine (R08769, EC 2.1.1.222). Catalysed by 2-polyprenyl-6-hydroxyphenyl methylase / 3-demethylubiquinone-9 3-methyltransferase: ubiG (LMORI2_08170).
- 3-Demethylubiquinol => Ubiquinol. S-Adenosyl-L-methionine + 3-Demethylubiquinol <=> S-Adenosyl-L-homocysteine + Ubiquinol (R12657, EC 2.1.1.64). Catalysed by 2-polyprenyl-6-hydroxyphenyl methylase / 3-demethylubiquinone-9 3-methyltransferase: ubiG.
